Geraniol degradation in Acidobacterium capsulatum (strain ATCC 51196 / DSM 11244 / JCM 7670)
Subsystem of Path2Models BMID000000141393, a genome-scale metabolic model of Acidobacterium capsulatum (strain ATCC 51196 / DSM 11244 / JCM 7670). It holds 4 reactions and 3 genes.
The model assigns no subsystems; reactions are grouped by the KEGG pathway of their KEGG reaction, so a group may be only a fragment of its pathway. Arrows are two-way because the pipeline did not curate directions.

1. 3-methylcrotonyl-CoA:acetyl-CoA C-acyltransferase, EC 2.3.1.16
   CoA + 5-methyl-3-oxo-4-hexenoyl-CoA <-> acetyl-CoA(4-) + 3-methylbut-2-enoyl-CoA  (intracellular)
   Genes: ACP_2819

2. 7-methyl-3-oxo-6-octenoyl-CoA:acetyl-CoA C-acyltransferase, EC 2.3.1.-, 2.3.1.16
   CoA + 7-methyl-3-oxooct-6-enoyl-CoA OK <-> acetyl-CoA(4-) + 5-methylhex-4-enoyl-CoA  (intracellular)
   Genes: ACP_2819

3. R08092, EC 1.3.99.-
   FADH2 + (2E)-5-methylhexa-2,4-dienoyl-CoA <-> 5-methylhex-4-enoyl-CoA + FAD  (intracellular)
   Genes: ACP_2820

4. 3-hydroxy-3-(4-methylpent-3-en-1-yl)glutaryl-CoA acetate-lyase (7-methyl-3-oxooct-6-enoyl-CoA-forming), EC 4.1.3.26, 4.1.3.4
   4 H(+) + acetate + 7-methyl-3-oxooct-6-enoyl-CoA OK <-> 4 H(+) + 3-hydroxy-3-(4-methylpent-3-en-1-yl)glutaryl-CoA(5-)  (intracellular)
   Genes: ACP_1662